A KEGG organism pathway
Organism: Acidipropionibacterium acidipropionici CGMCC 1.2230 (Prokaryotes > Bacteria > Actinomycetota > Acidipropionibacterium)
Projected from a reference pathway through KEGG orthologs, so not all of it need apply to this organism.

## Reaction sequence 1
1. L-Ornithine <=> L-Glutamate 5-semialdehyde. L-Ornithine + 2-Oxoglutarate <=> L-Glutamate 5-semialdehyde + L-Glutamate (R00667, EC 2.6.1.13). Catalysed by ornithine--oxo-acid transaminase: rocD (ASQ49_12925).
2. L-Glutamate 5-semialdehyde <=> (S)-1-Pyrroline-5-carboxylate. L-Glutamate 5-semialdehyde <=> (S)-1-Pyrroline-5-carboxylate + H2O (R03314). Non-enzymatic.
3. (S)-1-Pyrroline-5-carboxylate <=> L-Proline. L-Proline + NAD+ <=> (S)-1-Pyrroline-5-carboxylate + NADH + H+ (R01248, EC 1.5.1.2). Catalysed by pyrroline-5-carboxylate reductase: ASQ49_01390, ASQ49_08075. Alternatively: L-Proline + NADP+ <=> (S)-1-Pyrroline-5-carboxylate + NADPH + H+ (R01251, EC 1.5.1.2). Catalysed by pyrroline-5-carboxylate reductase: ASQ49_01390, ASQ49_08075.
4. L-Proline => (S)-1-Pyrroline-5-carboxylate. L-Proline + Quinone <=> (S)-1-Pyrroline-5-carboxylate + Hydroquinone (R01253, EC 1.5.5.2). Catalysed by proline dehydrogenase: ASQ49_08060; RHH-type transcriptional regulator, proline utilization regulon repressor / proline dehydrogenase / delta 1-pyrroline-5-carboxylate dehydrogenase: ASQ49_15500.

## Reaction sequence 2
1. L-Glutamate => L-Glutamyl 5-phosphate. ATP + L-Glutamate <=> ADP + L-Glutamyl 5-phosphate (R00239, EC 2.7.2.11). Catalysed by glutamate 5-kinase: ASQ49_14520.
2. L-Glutamyl 5-phosphate => L-Glutamate 5-semialdehyde. L-Glutamate 5-semialdehyde + Orthophosphate + NADP+ <=> L-Glutamyl 5-phosphate + NADPH + H+ (R03313, EC 1.2.1.41). Catalysed by glutamate-5-semialdehyde dehydrogenase: proA (ASQ49_14515).
3. L-Glutamate 5-semialdehyde <=> (S)-1-Pyrroline-5-carboxylate. L-Glutamate 5-semialdehyde <=> (S)-1-Pyrroline-5-carboxylate + H2O (R03314). Non-enzymatic.
4. (S)-1-Pyrroline-5-carboxylate <=> L-Proline. Reaction R01251 (ASQ49_01390, ASQ49_08075), as in step 3 of reaction sequence 1.

## Further reactions
- N-Acetylputrescine => N4-Acetylaminobutanal. N-Acetylputrescine + H2O + Oxygen <=> N4-Acetylaminobutanal + Ammonia + Hydrogen peroxide (R04025, EC 1.4.3.4). Catalysed by monoamine oxidase: ASQ49_07710.
- L-Glutamate 5-semialdehyde => L-Glutamate. L-Glutamate 5-semialdehyde + NADP+ + H2O <=> L-Glutamate + NADPH + H+ (R13148, EC 1.2.1.88). Catalysed by RHH-type transcriptional regulator, proline utilization regulon repressor / proline dehydrogenase / delta 1-pyrroline-5-carboxylate dehydrogenase: ASQ49_15500.
- 4-Guanidinobutanamide => 4-Guanidinobutanoate. 4-Guanidinobutanamide + H2O <=> 4-Guanidinobutanoate + Ammonia (R03180, EC 3.5.1.4). Catalysed by amidase: ASQ49_01345.
- L-Glutamate 5-semialdehyde => L-Glutamate. L-Glutamate 5-semialdehyde + NAD+ + H2O <=> L-Glutamate + NADH + H+ (R00245, EC 1.2.1.88). Catalysed by RHH-type transcriptional regulator, proline utilization regulon repressor / proline dehydrogenase / delta 1-pyrroline-5-carboxylate dehydrogenase: ASQ49_15500.
- (S)-1-Pyrroline-5-carboxylate => L-Glutamate. (S)-1-Pyrroline-5-carboxylate + NAD+ + 2 H2O <=> L-Glutamate + NADH + H+ (R00707, EC 1.2.1.88). Catalysed by RHH-type transcriptional regulator, proline utilization regulon repressor / proline dehydrogenase / delta 1-pyrroline-5-carboxylate dehydrogenase: ASQ49_15500.
- L-1-Pyrroline-3-hydroxy-5-carboxylate => Hydroxyproline. Hydroxyproline + NAD+ <=> L-1-Pyrroline-3-hydroxy-5-carboxylate + NADH + H+ (R03291, EC 1.5.1.2). Catalysed by pyrroline-5-carboxylate reductase: ASQ49_01390, ASQ49_08075.
- L-1-Pyrroline-3-hydroxy-5-carboxylate => Hydroxyproline. Hydroxyproline + NADP+ <=> L-1-Pyrroline-3-hydroxy-5-carboxylate + NADPH + H+ (R03293, EC 1.5.1.2). Catalysed by pyrroline-5-carboxylate reductase: ASQ49_01390, ASQ49_08075.
- L-4-Hydroxyglutamate semialdehyde => L-erythro-4-Hydroxyglutamate. L-erythro-4-Hydroxyglutamate + NADH + H+ <=> L-4-Hydroxyglutamate semialdehyde + NAD+ + H2O (R05051, EC 1.2.1.88). Catalysed by RHH-type transcriptional regulator, proline utilization regulon repressor / proline dehydrogenase / delta 1-pyrroline-5-carboxylate dehydrogenase: ASQ49_15500.
- L-1-Pyrroline-3-hydroxy-5-carboxylate => L-erythro-4-Hydroxyglutamate. L-1-Pyrroline-3-hydroxy-5-carboxylate + NAD+ + 2 H2O <=> L-erythro-4-Hydroxyglutamate + NADH + H+ (R04444, EC 1.2.1.88). Catalysed by RHH-type transcriptional regulator, proline utilization regulon repressor / proline dehydrogenase / delta 1-pyrroline-5-carboxylate dehydrogenase: ASQ49_15500.
- L-1-Pyrroline-3-hydroxy-5-carboxylate => L-erythro-4-Hydroxyglutamate. L-1-Pyrroline-3-hydroxy-5-carboxylate + NADP+ + 2 H2O <=> L-erythro-4-Hydroxyglutamate + NADPH + H+ (R04445, EC 1.2.1.88). Catalysed by RHH-type transcriptional regulator, proline utilization regulon repressor / proline dehydrogenase / delta 1-pyrroline-5-carboxylate dehydrogenase: ASQ49_15500.
- L-Proline <=> D-Proline (R01255, EC 5.1.1.4). Catalysed by proline racemase: ASQ49_09800.
- D-Proline => 5-Aminopentanoate. 5-Aminopentanoate <=> D-Proline (R02825, EC 1.21.4.1). Catalysed by D-proline reductase (dithiol) PrdB: ASQ49_09810.
- Peptide => L-Proline. Peptide + H2O <=> L-Proline + Peptide (R00135, EC 3.4.11.5). Catalysed by proline iminopeptidase: ASQ49_14085.

The pathway described above: Arginine and proline metabolism - Acidipropionibacterium acidipropionici CGMCC 1.2230
KEGG pathway aaci00330
Class: Metabolism > Amino acid metabolism

## Modules complete in this genome
- Proline biosynthesis, glutamate => proline (M00015)
- Proline degradation, proline => glutamate (M00970)
- Proline metabolism (M00972)
